A KEGG organism pathway
Organism: Salmonella enterica subsp. enterica serovar Pullorum (Prokaryotes > Bacteria > Enterobacteria > Salmonella)
Genes are placed on KEGG's reference pathway by orthology. The organism may not use every step.

Reaction sequence 1:
1. Ascorbate => L-Ascorbate 6-phosphate. Protein N(pi)-phospho-L-histidine + Ascorbate <=> Protein histidine + L-Ascorbate 6-phosphate (R07671, EC 2.7.1.194). Catalysed by ascorbate PTS system EIIA or EIIAB component: I137_02505, I137_20960; ascorbate PTS system EIIB component: I137_02510, I137_09480, I137_20955; ascorbate PTS system EIIC component: ulaA (I137_02515), I137_09485, I137_20950.
2. L-Ascorbate 6-phosphate => 3-Dehydro-L-gulonate 6-phosphate. L-Ascorbate 6-phosphate + H2O <=> 3-Dehydro-L-gulonate 6-phosphate (R07677, EC 3.1.1.-). Catalysed by L-ascorbate 6-phosphate lactonase: I137_20945.
3. 3-Dehydro-L-gulonate 6-phosphate => L-Xylulose 5-phosphate. 3-Dehydro-L-gulonate 6-phosphate + H+ <=> L-Xylulose 5-phosphate + CO2 (R07125, EC 4.1.1.85). Catalysed by 3-dehydro-L-gulonate-6-phosphate decarboxylase: ulaD (I137_18665), ulaD (I137_20965).
4. L-Xylulose 5-phosphate => L-Ribulose 5-phosphate. L-Ribulose 5-phosphate <=> L-Xylulose 5-phosphate (R03244, EC 5.1.3.22). Catalysed by L-ribulose-5-phosphate 3-epimerase: I137_18660.
5. L-Ribulose 5-phosphate <=> D-Xylulose 5-phosphate (R05850, EC 5.1.3.4). Catalysed by L-ribulose-5-phosphate 4-epimerase: araD (I137_00470), araD (I137_18655), araD (I137_20970).

Further reactions:
* UDP-glucose => UDP-glucuronate. UDP-glucose + H2O + 2 NAD+ <=> UDP-glucuronate + 2 NADH + 2 H+ (R00286, EC 1.1.1.22). Catalysed by UDPglucose 6-dehydrogenase: I137_03680.
* D-Glucarate <=> 5-Dehydro-4-deoxy-D-glucarate. D-Glucarate <=> 5-Dehydro-4-deoxy-D-glucarate + H2O (R02752, EC 4.2.1.40). Catalysed by glucarate dehydratase: gudD (I137_14120).
* 5-Dehydro-4-deoxy-D-glucarate <=> 2-Hydroxy-3-oxopropanoate + Pyruvate. 5-Dehydro-4-deoxy-D-glucarate <=> Pyruvate + 2-Hydroxy-3-oxopropanoate (R02754, EC 4.1.2.20). Catalysed by 2-dehydro-3-deoxyglucarate aldolase: I137_15560.
* 2-Hydroxy-3-oxopropanoate + Pyruvate <=> 2-Dehydro-3-deoxy-D-glucarate (R03277, EC 4.1.2.20). Catalysed by 2-dehydro-3-deoxyglucarate aldolase: I137_15560.
* D-Glucarate <=> 2-Dehydro-3-deoxy-D-glucarate. D-Glucarate <=> 2-Dehydro-3-deoxy-D-glucarate + H2O (R08056, EC 4.2.1.40). Catalysed by glucarate dehydratase: gudD.
* 3-Dehydro-L-gulonate <=> (4R,5S)-4,5,6-Trihydroxy-2,3-dioxohexanoate. 3-Dehydro-L-gulonate + NAD+ <=> (4R,5S)-4,5,6-Trihydroxy-2,3-dioxohexanoate + NADH + H+ (R02637, EC 1.1.1.130). Catalysed by 3-dehydro-L-gulonate 2-dehydrogenase: I137_18700.
* 3-Dehydro-L-gulonate <=> (4R,5S)-4,5,6-Trihydroxy-2,3-dioxohexanoate. 3-Dehydro-L-gulonate + NADP+ <=> (4R,5S)-4,5,6-Trihydroxy-2,3-dioxohexanoate + NADPH + H+ (R02639, EC 1.1.1.130). Catalysed by 3-dehydro-L-gulonate 2-dehydrogenase: I137_18700.
* D-Galactarate <=> 5-Dehydro-4-deoxy-D-glucarate. D-Galactarate <=> 5-Dehydro-4-deoxy-D-glucarate + H2O (R05608, EC 4.2.1.42). Catalysed by galactarate dehydratase: garD (I137_15565); L-talarate/galactarate dehydratase: I137_18555.
* 3-Dehydro-L-gulonate => 3-Dehydro-L-gulonate 6-phosphate. 3-Dehydro-L-gulonate + ATP <=> 3-Dehydro-L-gulonate 6-phosphate + ADP (R07127, EC 2.7.1.53). Catalysed by L-xylulokinase: I137_18670.

This pathway is Ascorbate and aldarate metabolism - Salmonella enterica subsp. enterica serovar Pullorum.
KEGG pathway seep00053
Class: Metabolism > Carbohydrate metabolism

Modules complete in this genome:
* Ascorbate degradation, ascorbate => D-xylulose-5P (M00550)
